Peptidoglycan biosynthesis in an organism or community that the file does not name
Subsystem of Actinobacillus_5 (cgj-tang/MAMBO_MCMC_run), a genome-scale metabolic model of an organism or community that the file does not name. It holds 5 reactions and 2 genes.
The model file names no subsystems; reactions are grouped by the subsystem or pathway that their identifiers have in BiGG, VMH, KEGG or MetaCyc, so a group may be only a fragment of its pathway.

1. Undecaprenyl-diphospho-N-acetylmuramoyl-(N-acetylglucosamine)- (rxn03407_c0), EC 6.3.5.-
   ATP + NH3 + Undecaprenyl-diphospho-N-acetylmuramoyl-(N-acetylglucosamine)-L-alanyl-gamma-D-glutamyl-L-lysyl-D-alanyl-D-alanine => ADP + Phosphate + H+ + Undecaprenyl-diphospho-N-acetylmuramoyl-(N-acetylglucosamine)-L-alanyl-D-isoglutaminyl-L-lysyl-D-alanyl-D-alanine  (cytosol_0)
   Genes: kb|g.2152.peg.1175

2. Undecaprenyl-diphosphate phosphohydrolase (rxn03901_c0), EC 3.6.1.27
   H2O + Bactoprenyl diphosphate => Phosphate + H+ + Undecaprenylphosphate  (cytosol_0)
   Genes: unknown gene

3. UDPMurAc(oyl-L-Ala-D-gamma-Glu-L-Lys-D-Ala-D-Ala):undecaprenyl- (rxn03904_c0), EC 2.7.8.13
   Undecaprenylphosphate + UDP-N-acetylmuramoyl-L-alanyl-D-glutamyl-6-carboxy-L-lysyl-D-alanyl- D-alanine <=> UMP + Undecaprenyl-diphospho-N-acetylmuramoyl-L-alanyl-D-glutamyl-meso-2-6-diaminopimeloyl-D-alanyl-D-alanine  (cytosol_0)
   Genes: kb|g.2152.peg.315

4. UDPMurAc(oyl-L-Ala-D-gamma-Glu-L-Lys-D-Ala-D-Ala):undecaprenyl- (rxn03903_c0), EC 2.7.8.13
   Undecaprenylphosphate + UDPMurAc(oyl-L-Ala-D-gamma-Glu-L-Lys-D-Ala-D-Ala) <=> UMP + MurAc(oyl-L-Ala-D-gamma-Glu-L-Lys-D-Ala-D-Ala)-diphospho- undecaprenol  (cytosol_0)
   Genes: kb|g.2152.peg.315

5. UDP-N-acetylglucosamine-N-acetylmuramyl-(pentapeptide)pyrophosphoryl-undecaprenol N-acetylglucosamine transferase (rxn03408_c0), EC 2.4.1.227
   UDP-N-acetylglucosamine + Undecaprenyl-diphospho-N-acetylmuramoyl-L-alanyl-D-glutamyl-meso-2-6-diaminopimeloyl-D-alanyl-D-alanine => UDP + Undecaprenyl-diphospho-N-acetylmuramoyl--N-acetylglucosamine-L-ala-D-glu-meso-2-6-diaminopimeloyl-D-ala-D-ala  (cytosol_0)
   Genes: unknown gene